Pathway: Biosynthesis of secondary metabolites - Pseudorhizobium banfieldiae (part 3 of 3)
KEGG pathway rht01110
Organism: Pseudorhizobium banfieldiae (Prokaryotes > Bacteria > Alphaproteobacteria > Pseudorhizobium)
Projected from a reference pathway through KEGG orthologs, so not all of it need apply to this organism.

Further reactions
* sn-Glycerol 3-phosphate <=> Glycerone phosphate. sn-Glycerol 3-phosphate + NAD+ <=> Glycerone phosphate + NADH + H+ (R00842, EC 1.1.1.94). Catalysed by glycerol-3-phosphate dehydrogenase (NAD(P)+): gpsA (NT26_3503).
* sn-Glycerol 3-phosphate <=> Glycerone phosphate. sn-Glycerol 3-phosphate + NADP+ <=> Glycerone phosphate + NADPH + H+ (R00844, EC 1.1.1.94). Catalysed by glycerol-3-phosphate dehydrogenase (NAD(P)+): gpsA.
* sn-Glycerol 3-phosphate <=> Glycerone phosphate. sn-Glycerol 3-phosphate + FAD <=> Glycerone phosphate + FADH2 (R00848, EC 1.1.5.3). Catalysed by glycerol-3-phosphate dehydrogenase: glpD (NT26_2984).
* sn-Glycerol 3-phosphate <=> 1-Acyl-sn-glycerol 3-phosphate. Acyl phosphate + sn-Glycerol 3-phosphate <=> 1-Acyl-sn-glycerol 3-phosphate + Orthophosphate (R12241, EC 2.3.1.275). Catalysed by acyl phosphate:glycerol-3-phosphate acyltransferase: conserved hypothetical protein (NT26_1303).
* D-Ribulose 5-phosphate <=> D-Xylulose 5-phosphate (R01529, EC 5.1.3.1). Catalysed by ribulose-phosphate 3-epimerase: cbbE (NT26_0667), cbbE (NT26_1874).
* 2-Polyprenyl-6-methoxyphenol <=> 2-Polyprenyl-6-methoxy-1,4-benzoquinone. 2-Polyprenyl-6-methoxyphenol + Oxygen <=> 2-Polyprenyl-6-methoxy-1,4-benzoquinone + H2O (R08773, EC 1.14.13.-). Catalysed by 2-octaprenyl-6-methoxyphenol hydroxylase: NT26_1826, NT26_3579.
* 2-Polyprenyl-6-methoxy-1,4-benzoquinone <=> 2-Polyprenyl-3-methyl-6-methoxy-1,4-benzoquinone. 2-Polyprenyl-6-methoxy-1,4-benzoquinone + S-Adenosyl-L-methionine <=> 2-Polyprenyl-3-methyl-6-methoxy-1,4-benzoquinone + S-Adenosyl-L-homocysteine (R08774). Catalysed by demethylmenaquinone methyltransferase / 2-methoxy-6-polyprenyl-1,4-benzoquinol methylase: ubiE.
* D-Fructose 6-phosphate <=> D-Fructose 1,6-bisphosphate. ATP + D-Fructose 6-phosphate <=> ADP + D-Fructose 1,6-bisphosphate (R00756, EC 2.7.1.11). Catalysed by 6-phosphofructokinase 2: pfkB (NT26_3763).
* D-Fructose 1,6-bisphosphate <=> Glycerone phosphate + D-Glyceraldehyde 3-phosphate (R01068, EC 4.1.2.13). Catalysed by fructose-bisphosphate aldolase, class I: NT26_2688; fructose-bisphosphate aldolase, class II: cbbA (NT26_0671).
* D-Glyceraldehyde 3-phosphate <=> Glycerone phosphate (R01015, EC 5.3.1.1). Catalysed by triosephosphate isomerase (TIM): tpiA (NT26_1764).
* D-Glyceraldehyde 3-phosphate <=> 3-Phospho-D-glyceroyl phosphate. D-Glyceraldehyde 3-phosphate + Orthophosphate + NAD+ <=> 3-Phospho-D-glyceroyl phosphate + NADH + H+ (R01061, EC 1.2.1.12). Catalysed by glyceraldehyde 3-phosphate dehydrogenase (phosphorylating): cbbG (NT26_2685).
* D-Glyceraldehyde 3-phosphate + D-Fructose 6-phosphate <=> D-Erythrose 4-phosphate + D-Xylulose 5-phosphate. D-Fructose 6-phosphate + D-Glyceraldehyde 3-phosphate <=> D-Erythrose 4-phosphate + D-Xylulose 5-phosphate (R01067, EC 2.2.1.1). Catalysed by transketolase: cbbT (NT26_0672), cbbT (NT26_2684).
* D-Glyceraldehyde 3-phosphate + Sedoheptulose 7-phosphate <=> D-Xylulose 5-phosphate + D-Ribose 5-phosphate. Sedoheptulose 7-phosphate + D-Glyceraldehyde 3-phosphate <=> D-Ribose 5-phosphate + D-Xylulose 5-phosphate (R01641, EC 2.2.1.1). Catalysed by transketolase: cbbT.
* D-Ribose 5-phosphate <=> 5-Phospho-alpha-D-ribose 1-diphosphate. ATP + D-Ribose 5-phosphate <=> AMP + 5-Phospho-alpha-D-ribose 1-diphosphate (R01049, EC 2.7.6.1). Catalysed by ribose-phosphate pyrophosphokinase: prs (NT26_2325), NT26_3678.
* D-Ribose 5-phosphate <=> D-Ribulose 5-phosphate (R01056, EC 5.3.1.6). Catalysed by ribose 5-phosphate isomerase A: rpiA (NT26_1908).
* D-Glyceraldehyde 3-phosphate + Sedoheptulose 7-phosphate <=> D-Erythrose 4-phosphate + D-Fructose 6-phosphate. Sedoheptulose 7-phosphate + D-Glyceraldehyde 3-phosphate <=> D-Erythrose 4-phosphate + D-Fructose 6-phosphate (R08575, EC 2.2.1.2). Catalysed by transaldolase: tal (NT26_2837).
* D-Fructose 6-phosphate <=> D-Fructose 1,6-bisphosphate. D-Fructose 1,6-bisphosphate + H2O <=> D-Fructose 6-phosphate + Orthophosphate (R00762, EC 3.1.3.11). Catalysed by fructose-1,6-bisphosphatase I: fbp (NT26_0674).
* D-Fructose 6-phosphate <=> D-Fructose 1,6-bisphosphate. Diphosphate + D-Fructose 6-phosphate <=> Orthophosphate + D-Fructose 1,6-bisphosphate (R00764, EC 2.7.1.90). Catalysed by diphosphate-dependent phosphofructokinase: pfp (NT26_2164).
* 2-Oxoadipate <=> Glutaryl-CoA. 2-Oxoadipate + CoA + NAD+ <=> Glutaryl-CoA + CO2 + NADH + H+ (R01933, EC 1.2.1.-). Catalysed by dihydrolipoyl dehydrogenase: lpD, lpdV, lpd; 2-oxoglutarate dehydrogenase E2 component (dihydrolipoamide succinyltransferase): sucB.
* Glutaryl-CoA <=> Crotonoyl-CoA. Glutaryl-CoA + Electron-transferring flavoprotein <=> Crotonoyl-CoA + Reduced electron-transferring flavoprotein + CO2 (R02488, EC 1.3.8.6). Catalysed by glutaryl-CoA dehydrogenase: gcdH (NT26_2878).
* Indole <=> L-Tryptophan. L-Serine + Indole <=> L-Tryptophan + H2O (R00674, EC 4.2.1.20). Catalysed by tryptophan synthase alpha chain: trpA; tryptophan synthase beta chain: trpB.
* L-Arginine <=> Urea + L-Ornithine. L-Arginine + H2O <=> L-Ornithine + Urea (R00551, EC 3.5.3.1). Catalysed by arginase: arcB (NT26_3752), dcsB (NT26_p20008).
* Agmatine <=> Putrescine. Agmatine + H2O <=> Putrescine + Urea (R01157, EC 3.5.3.11). Catalysed by agmatinase: speB (NT26_1241).
* Propanoyl-CoA <=> (S)-Methylmalonyl-CoA. ATP + Propanoyl-CoA + HCO3- <=> ADP + Orthophosphate + (S)-Methylmalonyl-CoA (R01859, EC 6.4.1.3). Catalysed by propionyl-CoA carboxylase alpha subunit: PCCA (NT26_3937); propionyl-CoA carboxylase beta subunit: NT26_3940.
* Prephenate <=> 3-(4-Hydroxyphenyl)pyruvate. Prephenate + NAD+ <=> 3-(4-Hydroxyphenyl)pyruvate + CO2 + NADH + H+ (R01728, EC 1.3.1.12). Catalysed by cyclohexadieny/prephenate dehydrogenase: tyrC.
* Isocitrate <=> 2-Oxoglutarate. Isocitrate + NAD+ <=> 2-Oxoglutarate + CO2 + NADH + H+ (R00709, EC 1.1.1.41). Catalysed by isocitrate dehydrogenase (NAD+): leuB (NT26_0687).
* Isocitrate <=> Oxalosuccinate. Isocitrate + NADP+ <=> Oxalosuccinate + NADPH + H+ (R01899, EC 1.1.1.42). Catalysed by isocitrate dehydrogenase: icd (NT26_0690).
* Oxalosuccinate <=> 2-Oxoglutarate. Oxalosuccinate <=> 2-Oxoglutarate + CO2 (R00268, EC 1.1.1.42). Catalysed by isocitrate dehydrogenase: icd.
* (S)-Malate <=> Fumarate. (S)-Malate <=> Fumarate + H2O (R01082, EC 4.2.1.2). Catalysed by fumarate hydratase, class II: fumC (NT26_1912).
* D-Glucose 1-phosphate <=> alpha-D-Glucose 6-phosphate (R00959, EC 5.4.2.2). Catalysed by phosphoglucomutase: pgm (NT26_2754).
* alpha-D-Glucose 6-phosphate <=> beta-D-Glucose 6-phosphate (R02739, EC 5.3.1.9). Catalysed by glucose-6-phosphate isomerase: pgi (NT26_0063).
* beta-D-Glucose 6-phosphate <=> D-Glucono-1,5-lactone 6-phosphate. beta-D-Glucose 6-phosphate + NADP+ <=> D-Glucono-1,5-lactone 6-phosphate + NADPH + H+ (R02736, EC 1.1.1.363, 1.1.1.49). Catalysed by glucose-6-phosphate 1-dehydrogenase: zwf (NT26_0264).
* D-Glucono-1,5-lactone 6-phosphate <=> 6-Phospho-D-gluconate. D-Glucono-1,5-lactone 6-phosphate + H2O <=> 6-Phospho-D-gluconate (R02035, EC 3.1.1.31). Catalysed by 6-phosphogluconolactonase: pgl (NT26_0263).
* 6-Phospho-D-gluconate <=> D-Ribulose 5-phosphate. 6-Phospho-D-gluconate + NADP+ <=> D-Ribulose 5-phosphate + CO2 + NADPH + H+ (R01528, EC 1.1.1.44). Catalysed by 6-phosphogluconate dehydrogenase: gntZ (NT26_1964).
* 6-Phospho-D-gluconate <=> D-Ribulose 5-phosphate. 6-Phospho-D-gluconate + NAD+ <=> D-Ribulose 5-phosphate + CO2 + NADH + H+ (R10221, EC 1.1.1.343). Catalysed by 6-phosphogluconate dehydrogenase: gntZ.
* beta-D-Glucose 6-phosphate <=> D-Glucono-1,5-lactone 6-phosphate. beta-D-Glucose 6-phosphate + NAD+ <=> D-Glucono-1,5-lactone 6-phosphate + NADH + H+ (R10907, EC 1.1.1.363). Catalysed by glucose-6-phosphate 1-dehydrogenase: zwf.
* alpha-D-Glucose 6-phosphate <=> beta-D-Fructose 6-phosphate (R02740, EC 5.3.1.9). Catalysed by glucose-6-phosphate isomerase: pgi.
* alpha-D-Glucose 6-phosphate <=> D-Fructose 6-phosphate (R13199, EC 5.3.1.9). Catalysed by glucose-6-phosphate isomerase: pgi.
* D-Glucose 1-phosphate <=> D-Glucose 6-phosphate (R08639, EC 5.4.2.2). Catalysed by phosphoglucomutase: pgm.
* D-Glucose 6-phosphate <=> D-Glucose. ATP + D-Glucose <=> ADP + D-Glucose 6-phosphate (R00299, EC 2.7.1.2). Catalysed by glucokinase: glk (NT26_4084).
* D-Glucono-1,5-lactone <=> D-Gluconic acid. D-Glucono-1,5-lactone + H2O <=> D-Gluconic acid (R01519, EC 3.1.1.17). Catalysed by gluconolactonase: NT26_3230.
* D-Gluconic acid <=> 6-Phospho-D-gluconate. ATP + D-Gluconic acid <=> ADP + 6-Phospho-D-gluconate (R01737, EC 2.7.1.12). Catalysed by gluconokinase: NT26_0293.
* D-Glucose <=> D-Glucono-1,5-lactone. D-Glucose + Ubiquinone <=> D-Glucono-1,5-lactone + Ubiquinol (R06620, EC 1.1.5.2). Catalysed by quinoprotein glucose dehydrogenase: gcd (NT26_2894), sldAB (NT26_p10189).
* D-Glucose 6-phosphate <=> D-Fructose 6-phosphate (R00771, EC 5.3.1.9). Catalysed by glucose-6-phosphate isomerase: pgi.
* D-Glucose 6-phosphate <=> 1D-myo-Inositol 3-phosphate (R07324, EC 5.5.1.4). Catalysed by myo-inositol-1-phosphate synthase: NT26_0577.
* 1D-myo-Inositol 3-phosphate <=> myo-Inositol. 1D-myo-Inositol 3-phosphate + H2O <=> myo-Inositol + Orthophosphate (R01187, EC 3.1.3.25). Catalysed by myo-inositol-1(or 4)-monophosphatase: NT26_0426, suhB (NT26_2699), NT26_3251.
* myo-Inositol <=> 2,4,6/3,5-Pentahydroxycyclohexanone. myo-Inositol + NAD+ <=> 2,4,6/3,5-Pentahydroxycyclohexanone + NADH + H+ (R01183, EC 1.1.1.18). Catalysed by myo-inositol 2-dehydrogenase / D-chiro-inositol 1-dehydrogenase: idhA (NT26_3241).
* Starch <=> D-Glucose 1-phosphate. Starch + Orthophosphate <=> Amylose + D-Glucose 1-phosphate (R02111, EC 2.4.1.1). Catalysed by glycogen phosphorylase: glgP (NT26_2750); 4-alpha-glucanotransferase: NT26_0299.
* Starch <=> Maltose + Dextrin. Starch <=> Dextrin + Maltose (R02112, EC 3.2.1.1). Catalysed by maltose alpha-D-glucosyltransferase / alpha-amylase: NT26_2210, putative glycosyl hydrolase (NT26_2522).
* Maltodextrin <=> Maltose. Maltodextrin + H2O <=> Maltose (R11262, EC 3.2.1.1). Catalysed by maltose alpha-D-glucosyltransferase / alpha-amylase: NT26_2210, putative glycosyl hydrolase.
* L-Homoserine <=> O-Succinyl-L-homoserine. Succinyl-CoA + L-Homoserine <=> CoA + O-Succinyl-L-homoserine (R01777, EC 2.3.1.46). Catalysed by homoserine O-succinyltransferase/O-acetyltransferase: metA (NT26_3586).
* Succinate <=> Succinyl-CoA. ATP + Succinate + CoA <=> ADP + Orthophosphate + Succinyl-CoA (R00405, EC 6.2.1.5). Catalysed by succinyl-CoA synthetase alpha subunit: sucD (NT26_3490); succinyl-CoA synthetase beta subunit: sucC (NT26_3491).
* Succinate <=> Fumarate. Quinone + Succinate <=> Hydroquinone + Fumarate (R02164, EC 1.3.5.1). Catalysed by succinate dehydrogenase flavoprotein subunit: sdhA (NT26_3496); succinate dehydrogenase iron-sulfur subunit: sdhB (NT26_3495); succinate dehydrogenase cytochrome b subunit: sdhC (NT26_3498); succinate dehydrogenase membrane anchor subunit: sdhD (NT26_3497); succinate dehydrogenase flavoprotein subunit: sdhA (NT26_p10293); succinate dehydrogenase iron-sulfur subunit: sdhB (NT26_p10296); succinate dehydrogenase subunit C: sdhD (NT26_p10295); succinate dehydrogenase subunit D: sdhC (NT26_p10294).
* Succinate <=> Succinyl-CoA. Succinyl-CoA + Acetate <=> Acetyl-CoA + Succinate (R10343, EC 2.8.3.18). Catalysed by succinyl-CoA:acetate CoA-transferase: cat (NT26_3773).
* L-Threonine <=> Glycine. L-Threonine <=> Glycine + Acetaldehyde (R00751, EC 4.1.2.48). Catalysed by threonine aldolase: ald (NT26_2739).
* L-Threonine <=> 2-Oxobutanoate. L-Threonine <=> 2-Oxobutanoate + Ammonia (R00996, EC 4.3.1.19). Catalysed by threonine dehydratase: ilvA, SRY, NT26_3908.
* Fe-coproporphyrin III <=> Coproporphyrin III. Fe-coproporphyrin III + 2 H+ <=> Coproporphyrin III + Fe2+ (R11329, EC 4.99.1.9). Catalysed by protoporphyrin/coproporphyrin ferrochelatase: hemH.
* Aminofructose 6-phosphate <=> Iminoerythrose 4-phosphate. Aminofructose 6-phosphate + D-Ribose 5-phosphate <=> Iminoerythrose 4-phosphate + Sedoheptulose 7-phosphate (R06590, EC 2.2.1.1). Catalysed by transketolase: cbbT.
* AMP <=> ADP. ATP + AMP <=> 2 ADP (R00127, EC 2.7.4.3). Catalysed by adenylate kinase: adk (NT26_1504).
* IMP <=> 1-(5'-Phosphoribosyl)-5-formamido-4-imidazolecarboxamide. IMP + H2O <=> 1-(5'-Phosphoribosyl)-5-formamido-4-imidazolecarboxamide (R01127, EC 3.5.4.10). Catalysed by phosphoribosylaminoimidazolecarboxamide formyltransferase / IMP cyclohydrolase: purH (NT26_3805).
* IMP <=> Xanthosine 5'-phosphate. IMP + NAD+ + H2O <=> Xanthosine 5'-phosphate + NADH + H+ (R01130, EC 1.1.1.205). Catalysed by IMP dehydrogenase: guaB (NT26_0382).
* Xanthosine 5'-phosphate <=> Xanthine. Xanthosine 5'-phosphate + Diphosphate <=> Xanthine + 5-Phospho-alpha-D-ribose 1-diphosphate (R02142, EC 2.4.2.22, 2.4.2.8). Catalysed by hypoxanthine phosphoribosyltransferase: hpt (NT26_3422); xanthine phosphoribosyltransferase: gpt (NT26_1525).
* Xanthosine 5'-phosphate <=> Xanthosine. Xanthosine 5'-phosphate + H2O <=> Xanthosine + Orthophosphate (R02719, EC 3.1.3.5). Catalysed by 5'/3'-nucleotidase: surE (NT26_1580); 5'-nucleotidase / UDP-sugar diphosphatase: NT26_2727.
* Xanthosine <=> Xanthine. Xanthosine + Orthophosphate <=> Xanthine + alpha-D-Ribose 1-phosphate (R02297, EC 2.4.2.1). Catalysed by purine-nucleoside phosphorylase: punA (NT26_4169).
* Sulfate <=> Adenylyl sulfate. ATP + Sulfate <=> Diphosphate + Adenylyl sulfate (R00529, EC 2.7.7.4). Catalysed by sulfate adenylyltransferase subunit 1: cysN (NT26_0749); sulfate adenylyltransferase subunit 2: NT26_0748.
* L-Asparagine <=> L-Aspartate. ATP + L-Aspartate + L-Glutamine + H2O <=> AMP + Diphosphate + L-Asparagine + L-Glutamate (R00578, EC 6.3.5.4). Catalysed by asparagine synthase (glutamine-hydrolysing): NT26_0303, asnB (NT26_2940).
* Ethanol <=> Acetaldehyde. Ethanol + NAD+ <=> Acetaldehyde + NADH + H+ (R00754, EC 1.1.1.1). Catalysed by alcohol dehydrogenase: NT26_2275; S-(hydroxymethyl)glutathione dehydrogenase / alcohol dehydrogenase: adhC (NT26_1727), adhC (NT26_3259); alcohol dehydrogenase, propanol-preferring: NT26_2275, adhA (NT26_0385), adhA (NT26_3016).
* 5-Phosphoribosylamine <=> 5-Phospho-alpha-D-ribose 1-diphosphate. 5-Phosphoribosylamine + Diphosphate + L-Glutamate <=> L-Glutamine + 5-Phospho-alpha-D-ribose 1-diphosphate + H2O (R01072, EC 2.4.2.14). Catalysed by amidophosphoribosyltransferase: purF (NT26_1107).
* L-Leucine <=> 4-Methyl-2-oxopentanoate. L-Leucine + 2-Oxoglutarate <=> 4-Methyl-2-oxopentanoate + L-Glutamate (R01090, EC 2.6.1.42). Catalysed by branched-chain amino acid aminotransferase: ilvE.
* Butanoyl-CoA <=> Crotonoyl-CoA. Butanoyl-CoA + FAD <=> FADH2 + Crotonoyl-CoA (R01175, EC 1.3.8.7). Catalysed by acyl-CoA dehydrogenase: NT26_0717.
* alpha-D-Glucose <=> beta-D-Glucose (R01602, EC 5.1.3.3). Catalysed by aldose 1-epimerase: Galm (NT26_3584).
* beta-D-Glucose <=> beta-D-Glucose 6-phosphate. ATP + beta-D-Glucose <=> ADP + beta-D-Glucose 6-phosphate (R01600, EC 2.7.1.2). Catalysed by glucokinase: glk.
* Apo-[acyl-carrier protein] <=> Acyl-carrier protein. CoA + Apo-[acyl-carrier protein] <=> Adenosine 3',5'-bisphosphate + Acyl-carrier protein (R01625, EC 2.7.8.7). Catalysed by holo-[acyl-carrier protein] synthase: acpS (NT26_1068).
* alpha-D-Glucose <=> alpha-D-Glucose 6-phosphate. ATP + alpha-D-Glucose <=> ADP + alpha-D-Glucose 6-phosphate (R01786, EC 2.7.1.2). Catalysed by glucokinase: glk.
* (S)-3-Hydroxybutanoyl-CoA <=> Acetoacetyl-CoA. (S)-3-Hydroxybutanoyl-CoA + NAD+ <=> Acetoacetyl-CoA + NADH + H+ (R01975, EC 1.1.1.35). Catalysed by 3-hydroxyacyl-CoA dehydrogenase / enoyl-CoA hydratase / 3-hydroxybutyryl-CoA epimerase: NT26_0121.
* N-Acetylornithine <=> N-Acetyl-L-glutamate 5-semialdehyde. N-Acetylornithine + 2-Oxoglutarate <=> N-Acetyl-L-glutamate 5-semialdehyde + L-Glutamate (R02283, EC 2.6.1.11). Catalysed by acetylornithine/N-succinyldiaminopimelate aminotransferase: argD (NT26_0082).
* Prunasin <=> Mandelonitrile. Prunasin + H2O <=> Mandelonitrile + D-Glucose (R02558, EC 3.2.1.21). Catalysed by beta-glucosidase: abg.
* Prunasin <=> Amygdalin. Prunasin + D-Glucose <=> Amygdalin + H2O (R02985, EC 3.2.1.21). Catalysed by beta-glucosidase: abg.
* (S)-3-Hydroxybutanoyl-CoA <=> Crotonoyl-CoA. (S)-3-Hydroxybutanoyl-CoA <=> Crotonoyl-CoA + H2O (R03026, EC 4.2.1.17). Catalysed by enoyl-CoA hydratase: fadB (NT26_4301); 3-hydroxyacyl-CoA dehydrogenase / enoyl-CoA hydratase / 3-hydroxybutyryl-CoA epimerase: NT26_0121.
* (S)-2-Methylbutanoyl-CoA <=> 2-Methylbut-2-enoyl-CoA. (S)-2-Methylbutanoyl-CoA + Acceptor <=> 2-Methylbut-2-enoyl-CoA + Reduced acceptor (R03172, EC 1.3.8.7). Catalysed by acyl-CoA dehydrogenase: NT26_0717.
* Links (S)-2-Methylbutanoyl-CoA and CoA. (S)-2-Methylbutanoyl-CoA + Enzyme N6-(dihydrolipoyl)lysine <=> CoA + [Dihydrolipoyllysine-residue (2-methylpropanoyl)transferase] S-(2-methylbutanoyl)dihydrolipoyllysine (R03174, EC 2.3.1.168). Catalysed by 2-oxoisovalerate dehydrogenase E2 component (dihydrolipoyl transacylase): bkdB (NT26_2592).
* 5-Phosphoribosylamine <=> 5'-Phosphoribosylglycinamide. ATP + 5-Phosphoribosylamine + Glycine <=> ADP + Orthophosphate + 5'-Phosphoribosylglycinamide (R04144, EC 6.3.4.13). Catalysed by phosphoribosylamine---glycine ligase: purD (NT26_0464).
* 5'-Phosphoribosylglycinamide <=> 5'-Phosphoribosyl-N-formylglycinamide. 10-Formyltetrahydrofolate + 5'-Phosphoribosylglycinamide <=> Tetrahydrofolate + 5'-Phosphoribosyl-N-formylglycinamide (R04325, EC 2.1.2.2). Catalysed by phosphoribosylglycinamide formyltransferase 1: purN (NT26_1166).
* 5'-Phosphoribosyl-N-formylglycinamide <=> 2-(Formamido)-N1-(5'-phosphoribosyl)acetamidine. ATP + 5'-Phosphoribosyl-N-formylglycinamide + L-Glutamine + H2O <=> ADP + Orthophosphate + 2-(Formamido)-N1-(5'-phosphoribosyl)acetamidine + L-Glutamate (R04463, EC 6.3.5.3). Catalysed by phosphoribosylformylglycinamidine synthase subunit PurS: purS (NT26_1879); phosphoribosylformylglycinamidine synthase subunit PurQ / glutaminase: purQ; phosphoribosylformylglycinamidine synthase subunit PurL: purL (NT26_1883).
* 2-(Formamido)-N1-(5'-phosphoribosyl)acetamidine <=> Aminoimidazole ribotide. ATP + 2-(Formamido)-N1-(5'-phosphoribosyl)acetamidine <=> ADP + Orthophosphate + Aminoimidazole ribotide (R04208, EC 6.3.3.1). Catalysed by phosphoribosylformylglycinamidine cyclo-ligase: purM (NT26_1167).
* Aminoimidazole ribotide <=> 5-Carboxyamino-1-(5-phospho-D-ribosyl)imidazole. ATP + Aminoimidazole ribotide + HCO3- <=> ADP + Orthophosphate + 5-Carboxyamino-1-(5-phospho-D-ribosyl)imidazole (R07404, EC 6.3.4.18). Catalysed by 5-(carboxyamino)imidazole ribonucleotide synthase: purK (NT26_2709).
* 5-Carboxyamino-1-(5-phospho-D-ribosyl)imidazole <=> 1-(5-Phospho-D-ribosyl)-5-amino-4-imidazolecarboxylate (R07405, EC 5.4.99.18). Catalysed by 5-(carboxyamino)imidazole ribonucleotide mutase: purE (NT26_2708).
* 1-(5-Phospho-D-ribosyl)-5-amino-4-imidazolecarboxylate <=> 1-(5'-Phosphoribosyl)-5-amino-4-(N-succinocarboxamide)-imidazole. ATP + 1-(5-Phospho-D-ribosyl)-5-amino-4-imidazolecarboxylate + L-Aspartate <=> ADP + Orthophosphate + 1-(5'-Phosphoribosyl)-5-amino-4-(N-succinocarboxamide)-imidazole (R04591, EC 6.3.2.6). Catalysed by phosphoribosylaminoimidazole-succinocarboxamide synthase: purC (NT26_1878), purC (NT26_3097).
* 1-(5'-Phosphoribosyl)-5-amino-4-(N-succinocarboxamide)-imidazole <=> 1-(5'-Phosphoribosyl)-5-amino-4-imidazolecarboxamide. 1-(5'-Phosphoribosyl)-5-amino-4-(N-succinocarboxamide)-imidazole <=> Fumarate + 1-(5'-Phosphoribosyl)-5-amino-4-imidazolecarboxamide (R04559, EC 4.3.2.2). Catalysed by adenylosuccinate lyase: purB (NT26_1875).
* 1-(5'-Phosphoribosyl)-5-amino-4-imidazolecarboxamide <=> 1-(5'-Phosphoribosyl)-5-formamido-4-imidazolecarboxamide. 10-Formyltetrahydrofolate + 1-(5'-Phosphoribosyl)-5-amino-4-imidazolecarboxamide <=> Tetrahydrofolate + 1-(5'-Phosphoribosyl)-5-formamido-4-imidazolecarboxamide (R04560, EC 2.1.2.3). Catalysed by phosphoribosylaminoimidazolecarboxamide formyltransferase / IMP cyclohydrolase: purH.
* (2S,3S)-3-Hydroxy-2-methylbutanoyl-CoA <=> 2-Methylacetoacetyl-CoA. (2S,3S)-3-Hydroxy-2-methylbutanoyl-CoA + NAD+ <=> 2-Methylacetoacetyl-CoA + NADH + H+ (R04203, EC 1.1.1.35). Catalysed by 3-hydroxyacyl-CoA dehydrogenase / enoyl-CoA hydratase / 3-hydroxybutyryl-CoA epimerase: NT26_0121.
* (2S,3S)-3-Hydroxy-2-methylbutanoyl-CoA <=> 2-Methylbut-2-enoyl-CoA. (2S,3S)-3-Hydroxy-2-methylbutanoyl-CoA <=> 2-Methylbut-2-enoyl-CoA + H2O (R04204, EC 4.2.1.17). Catalysed by enoyl-CoA hydratase: fadB; 3-hydroxyacyl-CoA dehydrogenase / enoyl-CoA hydratase / 3-hydroxybutyryl-CoA epimerase: NT26_0121.
* 2-Octaprenyl-6-methoxy-1,4-benzoquinone <=> 2-Octaprenyl-3-methyl-6-methoxy-1,4-benzoquinone. 2-Octaprenyl-6-methoxy-1,4-benzoquinone + S-Adenosyl-L-methionine <=> 2-Octaprenyl-3-methyl-6-methoxy-1,4-benzoquinone + S-Adenosyl-L-homocysteine (R04990). Catalysed by demethylmenaquinone methyltransferase / 2-methoxy-6-polyprenyl-1,4-benzoquinol methylase: ubiE.
* 2-Octaprenyl-3-methyl-5-hydroxy-6-methoxy-1,4-benzoquinone <=> Ubiquinone-8. 2-Octaprenyl-3-methyl-5-hydroxy-6-methoxy-1,4-benzoquinone + S-Adenosyl-L-methionine <=> Ubiquinone-8 + S-Adenosyl-L-homocysteine (R05614, EC 2.1.1.64). Catalysed by 2-polyprenyl-6-hydroxyphenyl methylase / 3-demethylubiquinone-9 3-methyltransferase: ubiG.
* dTDP-6-deoxy-beta-L-talose <=> dTDP-L-rhamnose (R10279, EC 5.1.3.25). Catalysed by dTDP-L-rhamnose 4-epimerase: NT26_1837.
* UDP-glucose <=> D-Glucose 1-phosphate. UTP + D-Glucose 1-phosphate <=> Diphosphate + UDP-glucose (R00289, EC 2.7.7.9). Catalysed by UTP--glucose-1-phosphate uridylyltransferase: galU (NT26_2733).
* D-Fructose <=> D-Fructose 6-phosphate. ATP + D-Fructose <=> ADP + D-Fructose 6-phosphate (R00760, EC 2.7.1.4). Catalysed by fructokinase: frk (NT26_0062).
* Sucrose <=> D-Fructose. Sucrose + H2O <=> D-Fructose + D-Glucose (R00801, EC 3.2.1.20). Catalysed by alpha-glucosidase: aglA (NT26_0259), aglA (NT26_2419).
* UDP-glucose <=> alpha,alpha'-Trehalose 6-phosphate. UDP-glucose + alpha-D-Glucose 6-phosphate <=> UDP + alpha,alpha'-Trehalose 6-phosphate (R02737, EC 2.4.1.15). Catalysed by trehalose 6-phosphate synthase: otsA (NT26_4290).
* alpha,alpha'-Trehalose 6-phosphate <=> alpha,alpha-Trehalose. alpha,alpha'-Trehalose 6-phosphate + H2O <=> alpha,alpha-Trehalose + Orthophosphate (R02778, EC 3.1.3.12). Catalysed by trehalose 6-phosphate phosphatase: otsB (NT26_4291).
* Links UDP-glucose and UDP-6-sulfoquinovose. UDP-glucose + Sulfite <=> UDP-6-sulfoquinovose + H2O (R05775, EC 3.13.1.1). Catalysed by UDP-sulfoquinovose synthase: SQD (NT26_2661).
* (S)-3-Methyl-2-oxopentanoic acid + Enzyme N6-(lipoyl)lysine <=> [Dihydrolipoyllysine-residue (2-methylpropanoyl)transferase] S-(2-methylbutanoyl)dihydrolipoyllysine + CO2 (R04225, EC 1.2.4.4). Catalysed by 2-oxoisovalerate dehydrogenase E1 component subunit alpha: bkdAa (NT26_2594); 2-oxoisovalerate dehydrogenase E1 component subunit beta: bkdAb (NT26_2593).
* Prephytoene diphosphate <=> all-trans-Phytoene + Diphosphate (R07270, EC 2.5.1.32). Catalysed by 15-cis-phytoene synthase: crtB.
* Enzyme N6-(dihydrolipoyl)lysine + NAD+ <=> Enzyme N6-(lipoyl)lysine + NADH + H+ (R07618, EC 1.8.1.4). Catalysed by dihydrolipoyl dehydrogenase: lpD, lpdV, lpd.

Other genes on the map
* hss (NT26_2725): homospermidine synthase [K00808; EC 2.5.1.44]
* ppdK (NT26_0547): Pyruvate, phosphate dikinase [K01006; EC 2.7.9.1]
* plsX (NT26_1210): fatty acid/phospholipid synthesis protein, methyltransferase domain [K03621; EC 2.3.1.274]
* NT26_3004: putative lipid carrier protein-like protein [K24843]

Modules complete in this genome
* Valine/isoleucine biosynthesis, pyruvate => valine / 2-oxobutanoate => isoleucine (M00019)
* Cysteine biosynthesis, serine => cysteine (M00021)
* Shikimate pathway, phosphoenolpyruvate + erythrose-4P => chorismate (M00022)
* Tryptophan biosynthesis, chorismate => tryptophan (M00023)
* Histidine biosynthesis, PRPP => histidine (M00026)
* Glyoxylate cycle (M00012)
* Threonine biosynthesis, aspartate => homoserine => threonine (M00018)
* Trehalose biosynthesis, D-glucose-1P => trehalose (M00565)
* Leucine biosynthesis, 2-oxoisovalerate => 2-oxoisocaproate (M00432)
* dTDP-L-Rha biosynthesis, Glc-1P => dTDP-L-Rha (M00793)
